CP063780 (sDiegoMart/coralme): Exchange and demand reactions
Organism: an organism or community that the file does not name
243 reactions.

Boundary reactions, extracellular space, both ways: D-Glucose; H2O; H+; Phosphate; Ammonium; Fe3+; Potassium; Magnesium; Mn2+; Co2+; Zinc; CO2; Cu2+; O2; Fe2+; Sulfate; Sodium; Cadmium; Nickel; Nitrogen.
Boundary reactions, extracellular space, closed by default: 2-Phosphoglycolate; 3,4-Dihydroxybenzoate; 3 Hydroxyphenylacetic acid; 3-Methylbutanoic acid; 3-Oxoadipate; 4-Hydroxy-benzyl alcohol; 4-Hydroxybenzoate; Chloride; L-Arabinose; 4-Aminobutanoate; Acetoacetate; Acetaldehyde; N-Acetyl-D-glucosamine; Acetate; Choline; Cis-Aconitate; R Acetoin; Adenosine; Inosine; Adenine; Acetamide; 2-Oxoglutarate; L-Malate; D-Alanine; L-Glutamine; Allantoin; Cys-Gly; Maltose; Maltotriose; Ornithine; Beta-Alanine; Cellobiose; Methanol; Butanesulfonate; Butanesulfonate; Butyrate (n-C4:0); Benzoate; Calcium; 1,5-Diaminopentane; Choline sulfate; Citrate; Succinate; Formate; P-Cresol; L-Carnitine; Cu+; Cyanate; Deoxyadenosine; Decanoate (n-C10:0); Dodecanoate (n-C12:0); 2-Dehydro-3-deoxy-D-gluconate; D-Lactate; Dimethyl sulfide; Dimethyl sulfoxide; Deoxyribose; D-Serine; D-Galacturonate; Hexadecanoate (n-C16:0); Hexadecenoate (n-C16:1); Octadecanoate (n-C18:0); Octadecenoate (n-C18:1); Tetradecanoate (n-C14:0); Ethanolamine; Ethanesulfonate; Ethanol; H2; Fe(III)dicitrate; Ferric 2,3-dihydroxybenzoylserine; Enterochelin; Fe-enterobactin; D-Fructose; Fumarate; Sn-Glycero-3-phosphocholine; Sn-Glycero-3-phospho-1-inositol; Glycerophosphoserine; D-Galactose; D-Galactonate; D-Galactarate; D-Glucosamine; D-Glucarate; D-Glucuronate; Glycerol 3-phosphate; D-Glyceraldehyde; Glycine betaine; Glycerol 2-phosphate; Glycerol; Guanosine; Guanine; Hydrogen sulfide; Protoheme; Hexanesulfonate; L-Homoserine; Hypoxanthine; Hexanoate (n-C6:0); Taurine; Isocitrate; Indole; Myo-Inositol; Isethionic acid; Lactose; L-Cysteate; L-Lactate; Maltoheptaose; Maltohexaose; Maltopentaose; Maltotetraose; D-Mannose 1-phosphate; D-Mannose; Molybdate; Methanesulfonate; NMN; Nitrite; N Ribosylnicotinamide; Nitrate; Nitric oxide; Uridine; Oxaloacetate; Octanoate (n-C8:0); Orotate; Phenylacetic acid; Phthiocerol dimycocerosate A (Mtb); Propionate (n-C3:0); 1-Propanol; Phenylpropanoate; Phosphonate; L-Prolinylglycine; Putrescine; Pyruvate; Urate; Spermidine; Urea; D-Ribose; Salmochelin-S4-Fe-III; Salmochelin-S4; D-Sorbitol; Shikimate; Sulfite; Sulfoacetate; D-tartrate; Toluene; Trehalose; Thiosulfate; Tetradecenoate (n-C14:1); Vanillin; Vanillate; Xanthine; Xanthosine; D-Xylose; Deoxycytidine; Hg2+.
Boundary reactions, extracellular space, closed by default: Tungstate; Selenite; Selenate; (R)-Pantothenate; Cob(I)alamin; Thymidine; Nicotinate; 4-aminobenzoyl-glutamate.
Boundary reactions, extracellular space, leaves the system: L-Leucine; L-Alanine; Glycine; L-Serine; L-Threonine; L-Arginine; L-Lysine; L-Aspartate; L-Phenylalanine; L-Proline; Cytosine; L-Glutamate; Glycolate; L-Histidine; 4-Hydroxyphenylacetate; L-Isoleucine; L-Methionine; L-Tryptophan; L-Tyrosine; L-Valine; Uracil; L-Cysteine; Thiamin; 5'-Deoxyadenosine; 2-heptyl-3-hydroxy-4-quinolone; 4-Amino-4-deoxy-L-arabinose modified core oligosaccharide lipid A; Core oligosaccharide lipid A; 4-Amino-4-deoxy-L-arabinose modified core oligosaccharide lipid A (G. metallireducens, variant 1); Pseudomonas aeruginosa KDO2-lipidA; Phosphoethanolamine KDO(2)-lipid (A); Cold adapted KDO(2)-lipid (A); KDO(2)-lipid (A); Arsenate; Arsenite; Diphosphate; D-Malate; Deoxyinosine; Deoxyuridine; Cytidine; Deoxyguanosine; Oxalate; reduced pyocyanin; 5-methylphenazine-1-carboxylic acid betaine; reduced phenazine-1-carboxylic acid; Glyoxylate; D-Fructose 6-phosphate; D-Glucose 6-phosphate; D-Glucose 1-phosphate; 2-Oxobutanoate; L-Asparagine; Glycogen; D-Gluconate; DAMP; Malonate; D-Mannitol; Itaconate; N-Acetyl-L-glutamate; Salicylate; (R)-3-Hydroxybutanoate; trans-4-Hydroxy-L-proline; Citraconate; L-alanylglycine; gly-pro-L; gly-glu-L; Sucrose.